Valine, leucine, and isoleucine metabolism in Achromobacter xylosoxidans
Subsystem of Achromobacter xylosoxidans GCA_008432465.1 (cristalzucsd/Achromobacter_xylosoxidans), a genome-scale metabolic model of Achromobacter xylosoxidans. It holds 16 reactions and 21 genes.
The model file names no subsystems; reactions are grouped by the subsystem or pathway that their identifiers have in BiGG, VMH, KEGG or MetaCyc, so a group may be only a fragment of its pathway.

reaction | equation | compartment | EC | gene rule | PMID
IPMD: 3-isopropylmalate dehydrogenase | NAD+ + 3-Carboxy-2-hydroxy-4-methylpentanoate -> H+ + NADH + 3-Carboxy-4-methyl-2-oxopentanoate | cytoplasm | 1.1.1.85 | G_QEQ22619__46__1 [QEQ22619.1] or G_QEQ22520__46__1 [QEQ22520.1] | -
OMCDC: 2-Oxo-4-methyl-3-carboxypentanoate decarboxylation | H+ + 3-Carboxy-4-methyl-2-oxopentanoate -> 4-Methyl-2-oxopentanoate + CO2 | cytoplasm | 1.1.1.85 | G_QEQ22619__46__1 [QEQ22619.1] | -
LEUTAi: Leucine transaminase | 4-Methyl-2-oxopentanoate + L-Glutamate <-> 2-Oxoglutarate + L-Leucine | cytoplasm | 2.6.1.42, 2.6.1.6, 2.6.1.67 | G_QEQ21834__46__1 [QEQ21834.1] or G_QEQ22057__46__1 [QEQ22057.1] | -
ILETA: Isoleucine transaminase | 2-Oxoglutarate + L-Isoleucine <-> L-Glutamate + (S)-3-Methyl-2-oxopentanoate | cytoplasm | 2.6.1.42 | G_QEQ21834__46__1 [QEQ21834.1] or G_QEQ22057__46__1 [QEQ22057.1] | -
VALTA: Valine transaminase | 2-Oxoglutarate + L-Valine <-> L-Glutamate + 3-Methyl-2-oxobutanoate | cytoplasm | 2.6.1.42, 2.6.1.6 | G_QEQ25986__46__1 [QEQ25986.1] or G_QEQ21834__46__1 [QEQ21834.1] or G_QEQ21834__46__1 [QEQ21834.1] | -
IPPS: 2-isopropylmalate synthase | Acetyl-CoA + 3-Methyl-2-oxobutanoate + H2O -> H+ + 3-Carboxy-3-hydroxy-4-methylpentanoate + CoA | cytoplasm | 2.3.3.13 | G_QEQ21005__46__1 [QEQ21005.1] or G_QEQ25666__46__1 [QEQ25666.1] | -
IPPMIb: 2-isopropylmalate hydratase | 2-Isopropylmaleate + H2O <-> 3-Carboxy-3-hydroxy-4-methylpentanoate | cytoplasm | 4.2.1.33 | (G_QEQ25896__46__1 [QEQ25896.1] or G_QEQ22617__46__1 [QEQ22617.1]) and (G_QEQ22618__46__1 [QEQ22618.1] or G_QEQ25895__46__1 [QEQ25895.1]) | -
VPAMTr: Valine-pyruvate aminotransferase | 3-Methyl-2-oxobutanoate + L-Alanine <-> L-Valine + Pyruvate | cytoplasm | 2.6.1.66 | G_QEQ25065__46__1 [QEQ25065.1] | -
ACHBS: 2-aceto-2-hydroxybutanoate synthase | H+ + 2-Oxobutanoate + Pyruvate -> (S)-2-Aceto-2-hydroxybutanoate + CO2 | cytoplasm | 2.2.1.6 | (G_QEQ21930__46__1 [QEQ21930.1] or G_QEQ21930__46__1 [QEQ21930.1]) and G_QEQ21931__46__1 [QEQ21931.1] | -
KARA2: Ketol-acid reductoisomerase (2-Acetolactate) | H+ + (S)-2-Aceto-2-hydroxybutanoate + NADPH <-> NADP+ + (R)-2,3-Dihydroxy-3-methylpentanoate | cytoplasm | 1.1.1.86 | G_QEQ21932__46__1 [QEQ21932.1] | -
DHAD2: Dihydroxy-acid dehydratase (2,3-dihydroxy-3-methylpentanoate) | (R)-2,3-Dihydroxy-3-methylpentanoate -> H2O + (S)-3-Methyl-2-oxopentanoate | cytoplasm | 4.2.1.9 | G_QEQ21603__46__1 [QEQ21603.1] or G_QEQ23552__46__1 [QEQ23552.1] or G_QEQ25665__46__1 [QEQ25665.1] | -
ACLS: Acetolactate synthase | H+ + 2 Pyruvate -> (S)-2-Acetolactate + CO2 | cytoplasm | 2.2.1.6 | (G_QEQ21930__46__1 [QEQ21930.1] or G_QEQ21930__46__1 [QEQ21930.1]) and G_QEQ21931__46__1 [QEQ21931.1] | -
KARA1: Ketol-acid reductoisomerase (2,3-dihydroxy-3-methylbutanoate) | (R)-2,3-Dihydroxy-3-methylbutanoate + NADP+ <-> H+ + (S)-2-Acetolactate + NADPH | cytoplasm | 1.1.1.86, 1.1.1.383 | G_QEQ21932__46__1 [QEQ21932.1] | -
DHAD1: Dihydroxy-acid dehydratase (2,3-dihydroxy-3-methylbutanoate) | (R)-2,3-Dihydroxy-3-methylbutanoate -> 3-Methyl-2-oxobutanoate + H2O | cytoplasm | 4.2.1.9 | G_QEQ21603__46__1 [QEQ21603.1] or G_QEQ23552__46__1 [QEQ23552.1] or G_QEQ25665__46__1 [QEQ25665.1] | -
IPPMIa: 3-isopropylmalate dehydratase | 3-Carboxy-2-hydroxy-4-methylpentanoate <-> 2-Isopropylmaleate + H2O | cytoplasm | 4.2.1.33 | (G_QEQ22617__46__1 [QEQ22617.1] or G_QEQ25896__46__1 [QEQ25896.1]) and (G_QEQ22618__46__1 [QEQ22618.1] or G_QEQ25895__46__1 [QEQ25895.1]) | -
THRD_L: L-threonine deaminase | L-Threonine -> Ammonium + 2-Oxobutanoate | cytoplasm | 4.3.1.19 | G_QEQ21937__46__1 [QEQ21937.1] or G_QEQ23488__46__1 [QEQ23488.1] or G_QEQ25794__46__1 [QEQ25794.1] | -